Nucleotides in Saccharomyces cerevisiae S288C
Subsystem of lgmncmodiMM904_NADcorrected_1127_MTHFDi (tlawrence3/Tasmanian-Devil), a genome-scale metabolic model of Saccharomyces cerevisiae S288C. It holds 3 reactions and 3 genes.
The model file names no subsystems; reactions are grouped by the subsystem or pathway that their identifiers have in BiGG, VMH, KEGG or MetaCyc, so a group may be only a fragment of its pathway.

1. Adentylate kinase  GTP, EC 2.7.4.10, 2.7.4.4
   GTP <=> GDP  (mitochondrion)
   Genes: ADK2 [YER170W]

2. Adenosine monophosphate deaminase, EC 3.5.4.17, 3.5.4.6
   AMP => IMP  (cytosol)
   Genes: AMD1 [YML035C]

3. Sulfate adenylyltransferase, EC 2.7.7.4
   AMP => Adenosine 5 phosphosulfate  (cytosol)
   Genes: MET3 [YJR010W]